One subsystem of MCF7model (SysBioChalmers/EnzymeConstrained_humanModels), a genome-scale metabolic model of Homo sapiens: 17 reactions and 19 genes.

1. HMR_4306, EC 1.1.1.49
   glucono-1,5-lactone-6-phosphate + H+ + NADPH <-> glucose-6-phosphate + NADP+  (cytosol)
   Genes: G6PD

2. HMR_4354, EC 5.4.2.2, 5.4.2.7
   ribose-1-phosphate <-> ribose-5-phosphate  (cytosol)
   Genes: PGM1 or PGM2

3. HMR_4052, EC 2.7.6.1
   ATP + ribose-5-phosphate -> AMP + PRPP  (cytosol)
   Genes: PRPS2 or PRPS1

4. HMR_4352, EC 5.3.1.6
   ribose-5-phosphate <-> ribulose-5-phosphate  (cytosol)
   Genes: RPIA

5. HMR_4477, EC 5.1.3.1
   D-xylulose-5-phosphate <-> ribulose-5-phosphate  (cytosol)
   Genes: RPE

6. HMR_4501, EC 2.2.1.1
   D-xylulose-5-phosphate + ribose-5-phosphate <-> GAP + sedoheptulose-7-phosphate  (cytosol)
   Genes: TKT

7. HMR_4398, EC 4.1.2.4
   2-deoxy-D-ribose-5-phosphate <-> acetaldehyde + GAP  (cytosol)
   Genes: DERA

8. HMR_4404, EC 2.2.1.1
   D-xylulose-5-phosphate + erythrose-4-phosphate <-> fructose-6-phosphate + GAP  (cytosol)
   Genes: TKT

9. HMR_4565, EC 2.2.1.2
   GAP + sedoheptulose-7-phosphate <-> erythrose-4-phosphate + fructose-6-phosphate  (cytosol)
   Genes: TALDO1

10. HMR_4567, EC 2.7.1.11
   ADP + sedoheptulose-1,7-bisphosphate <-> ATP + sedoheptulose-7-phosphate  (cytosol)
   Genes: PFKP or PFKL or PFKM

11. HMR_4568, EC 2.7.1.11
   sedoheptulose-1,7-bisphosphate + UDP <-> sedoheptulose-7-phosphate + UTP  (cytosol)
   Genes: PFKP or PFKL or PFKM

12. HMR_4625, EC 3.1.1.31
   glucono-1,5-lactone-6-phosphate + H2O -> 6-phospho-D-gluconate  (cytosol)
   Genes: H6PD or PGLS

13. HMR_4474, EC 1.1.1.44
   6-phospho-D-gluconate + NADP+ -> CO2 + H+ + NADPH + ribulose-5-phosphate  (cytosol)
   Genes: PGD

14. HMR_4710, EC 5.4.2.7
   2-deoxy-D-ribose-1-phosphate <-> 2-deoxy-D-ribose-5-phosphate  (cytosol)
   Genes: PGM2 or ST20

15. HMR_8074, EC 2.7.1.15
   ATP + deoxyribose -> 2-deoxy-D-ribose-5-phosphate + ADP  (cytosol)
   Genes: BABAM2 or RBKS

16. HMR_4304, EC 1.1.1.49
   glucose-6-phosphate + NADP+ -> glucono-1,5-lactone-6-phosphate + H+ + NADPH  (endoplasmic reticulum)
   Genes: G6PD

17. HMR_8653, EC 3.1.1.31
   glucono-1,5-lactone-6-phosphate + H+ + NADH <-> glucose-6-phosphate + NAD+  (endoplasmic reticulum)
   Genes: H6PD or PGLS

Genes: PRPS2, PRPS1, G6PD, RPIA, PGM1, PGM2, DERA, TKT, PGD, RPE, TALDO1, PFKP, PFKL, PFKM, H6PD, PGLS, ST20, BABAM2, RBKS

Subsystem: Pentose phosphate pathway